Citrate cycle (TCA cycle) in Yarrowia lipolytica
Subsystem of v4.1.2 (Halion1/dFBA-Y.lipo), a genome-scale metabolic model of Yarrowia lipolytica. It holds 33 reactions and 31 genes.

- citrate <=> cis-aconitate + H2O in the cytoplasm. citrate to cis-aconitate(3-), cytoplasmic (EC 4.2.1.3), encoded by YALI0D09361g or YALI0E14949g. PMID 15975908.
- cis-aconitate + H2O <=> isocitrate in the cytoplasm. cis-aconitate(3-) to isocitrate (EC 4.2.1.3), encoded by YALI0D09361g or YALI0E14949g. PMID 15975908.
- isocitrate + NADP(+) => 2-oxoglutarate + carbon dioxide + NADPH in the cytoplasm. isocitrate dehydrogenase (NADP) (EC 1.1.1.42), encoded by YALI0F04095g. PMID 9175438. Reaction included due to orthology and bidirectional BLAST with S. cerevisiae gene, added by getModelFromHomology
- fumarate + H2O <=> (S)-malate in the cytoplasm. fumarase, cytoplasmic (EC 4.2.1.2), encoded by YALI0C06776g. PMID 11585823, 20231875. Reaction included due to orthology and bidirectional BLAST with S. cerevisiae gene, added by getModelFromHomology
- (S)-malate + NAD <=> H+ + NADH + oxaloacetate in the cytoplasm. malate dehydrogenase, cytoplasmic (EC 1.1.1.37), encoded by YALI0E14190g. PMID 11914276. Reaction included due to bidirectional BLAST with S. cerevisiae gene, added by getModelFromHomology
- ATP + oxaloacetate => ADP + carbon dioxide + phosphoenolpyruvate in the cytoplasm. phosphoenolpyruvate carboxykinase (EC 4.1.1.49), encoded by YALI0C16995g. Reaction included due to orthology and bidirectional BLAST with S. cerevisiae gene, added by getModelFromHomology
- L-glycine + NAD + THF => 5,10-methylenetetrahydrofolate + ammonium + carbon dioxide + NADH in the mitochondrion. glycine cleavage system (EC 1.4.4.2, 1.8.1.4, 2.1.2.10), encoded by YALI0E00242g and YALI0F02849g and YALI0D20768g and YALI0A09856g. Reaction included due to orthology and bidirectional BLAST with S. cerevisiae gene, added by getModelFromHomology, manual curated grRules
- isocitrate + NADP(+) => 2-oxoglutarate + carbon dioxide + NADPH in the peroxisome. isocitrate dehydrogenase (NADP+), peroxisomal (EC 1.1.1.42), encoded by YALI0F04095g. PMID 9175438. Reaction included due to orthology and bidirectional BLAST with S. cerevisiae gene, added by getModelFromHomology
- ATP + coenzyme A + itaconate <=> ADP + itaconyl-CoA + phosphate in the mitochondrion. itaconate-CoA ligase (ADP-forming) (EC 6.2.1.5), encoded by YALI0D04741g and YALI0E24013g. PMID 9874242. Reaction included due to orthology and bidirectional BLAST with S. cerevisiae gene, added by getModelFromHomology
- (S)-malate + NAD <=> H+ + NADH + oxaloacetate in the peroxisome. malate dehydrogenase, peroxisomal (EC 1.1.1.37), encoded by YALI0D16753g or YALI0E14190g. PMID 9175438. Reaction included due to bidirectional BLAST with S. cerevisiae gene, added by getModelFromHomology
- acetyl-CoA + H2O + oxaloacetate => coenzyme A + H+ + citrate in the peroxisome. citrate synthase, peroxisomal (EC 2.3.3.16), encoded by YALI0E00638g or YALI0E02684g. PMID 10587442. Reaction included due to bidirectional BLAST with S. cerevisiae gene, added by getModelFromHomology
- ATP + bicarbonate + pyruvate => ADP + H+ + oxaloacetate + phosphate in the cytoplasm. pyruvate carboxylase (EC 6.4.1.1), encoded by YALI0C24101g or YALI0E07271g. Reaction included due to bidirectional BLAST with S. cerevisiae gene, added by getModelFromHomology
- coenzyme A + NAD + pyruvate => acetyl-CoA + carbon dioxide + NADH in the mitochondrion. pyruvate dehydrogenase (EC 1.2.4.1, 1.8.1.4, 2.3.1.12), encoded by YALI0E27005g and YALI0F20702g and YALI0D20768g and YALI0B09845g and YALI0D23683g. PMID 8433986. Reaction included due to orthology and bidirectional BLAST with S. cerevisiae gene, added by getModelFromHomology, manual curated grRules
- acetyl-CoA + H2O + oxaloacetate => citrate + coenzyme A + H+ in the mitochondrion. citrate synthase (EC 2.3.3.1), encoded by YALI0E00638g or YALI0E02684g. PMID 9140965. Reaction included due to orthology and bidirectional BLAST with S. cerevisiae gene, added by getModelFromHomology
- citrate <=> cis-aconitate + H2O in the mitochondrion. citrate to cis-aconitate(3-) (EC 4.2.1.3), encoded by YALI0D09361g or YALI0E14949g. PMID 21623372.
- cis-aconitate + H2O <=> isocitrate in the mitochondrion. cis-aconitate(3-) to isocitrate (EC 4.2.1.3), encoded by YALI0D09361g or YALI0E14949g. PMID 21623372.
- isocitrate + NAD => 2-oxoglutarate + carbon dioxide + NADH in the mitochondrion. isocitrate dehydrogenase (NAD+) (EC 1.1.1.41), encoded by YALI0D06303g or (YALI0E05137g and YALI0D06303g) or YALI0E05137g. PMID 1644826.
- 2-oxoglutarate + H+ + lipoamide => carbon dioxide + S(8)-succinyldihydrolipoamide in the mitochondrion. oxoglutarate dehydrogenase (lipoamide) (EC 1.2.4.2, 1.8.1.4, 2.3.1.61), encoded by YALI0E16929g and YALI0D20768g and YALI0E33517g. PMID 10224250. Reaction included due to bidirectional BLAST with S. cerevisiae gene, added by getModelFromHomology
- coenzyme A + S(8)-succinyldihydrolipoamide => dihydrolipoamide + succinyl-CoA in the mitochondrion. oxoglutarate dehydrogenase (dihydrolipoamide S-succinyltransferase) (EC 1.2.4.2, 1.8.1.4, 2.3.1.61), encoded by YALI0E16929g and YALI0D20768g and YALI0E33517g. PMID 2178788. Reaction included due to bidirectional BLAST with S. cerevisiae gene, added by getModelFromHomology
- dihydrolipoamide + NAD => H+ + lipoamide + NADH in the mitochondrion. glycine-cleavage complex (lipoamide) (EC 1.2.4.2, 1.4.4.2, 1.8.1.4, 2.1.2.10, 2.3.1.61), encoded by YALI0E00242g and YALI0F02849g and YALI0D20768g and YALI0A09856g. Reaction included due to orthology and bidirectional BLAST with S. cerevisiae gene, added by getModelFromHomology, manual curated grRules
- H+ + L-glycine + lipoamide => carbon dioxide + S(8)-aminomethyldihydrolipoamide in the mitochondrion. glycine-cleavage complex (lipoamide) (EC 1.4.4.2, 1.8.1.4, 2.1.2.10), encoded by YALI0E00242g and YALI0F02849g and YALI0D20768g and YALI0A09856g. Reaction included due to orthology and bidirectional BLAST with S. cerevisiae gene, added by getModelFromHomology, manual curated grRules
- S(8)-aminomethyldihydrolipoamide + THF => 5,10-methylenetetrahydrofolate + ammonium + dihydrolipoamide in the mitochondrion. glycine-cleavage system (lipoamide) (EC 1.4.4.2, 1.8.1.4, 2.1.2.10), encoded by YALI0E00242g and YALI0F02849g and YALI0D20768g and YALI0A09856g. Reaction included due to orthology and bidirectional BLAST with S. cerevisiae gene, added by getModelFromHomology, manual curated grRules
- ADP + phosphate + succinyl-CoA => ATP + coenzyme A + succinate in the mitochondrion. succinate-CoA ligase (ADP-forming) (EC 6.2.1.5), encoded by YALI0D04741g and YALI0E24013g. PMID 9874242. Reaction included due to orthology and bidirectional BLAST with S. cerevisiae gene, added by getModelFromHomology
- succinate + ubiquinone-6 <=> fumarate + ubiquinol-6 in the mitochondrion. succinate dehydrogenase (ubiquinone-6) (EC 1.3.5.1), encoded by YALI0A14784g and YALI0D11374g and YALI0E29667g and YALI0D23397g. PMID 9929002. Reaction included due to orthology and bidirectional BLAST with S. cerevisiae gene, added by getModelFromHomology, manual curated grRules
- fumarate + H2O <=> (S)-malate in the mitochondrion. fumarase (EC 4.2.1.2), encoded by YALI0C06776g. PMID 9627400. Reaction included due to orthology and bidirectional BLAST with S. cerevisiae gene, added by getModelFromHomology
- (S)-malate + NAD <=> H+ + NADH + oxaloacetate in the mitochondrion. malate dehydrogenase (EC 1.1.1.37), encoded by YALI0D16753g or YALI0E14190g. PMID 9175438.
- H2O + oxaloacetate + propionyl-CoA => 2-methylcitrate + coenzyme A + H+ in the mitochondrion. 2-methylcitrate synthase (EC 2.3.3.1), encoded by YALI0E00638g or YALI0E02684g. PMID 16332871.
- isocitrate + NADP(+) => 2-oxoglutarate + carbon dioxide + NADPH in the mitochondrion. isocitrate dehydrogenase (EC 1.1.1.42), encoded by YALI0F04095g. PMID 1989987, 8099357. Reaction included due to bidirectional BLAST with S. cerevisiae gene, added by getModelFromHomology
- 5,10-methenyl-THF + H2O => 5-formyltetrahydrofolic acid + H+ in the mitochondrion. tetrahydrofolate aminomethyltransferase (EC 1.4.4.2, 1.8.1.4, 2.1.2.10), encoded by YALI0E00242g and YALI0F02849g and YALI0D20768g and YALI0A09856g. Reaction included due to orthology and bidirectional BLAST with S. cerevisiae gene, added by getModelFromHomology, manual curated grRules
- ATP + citrate + coenzyme A => acetyl-CoA + ADP + oxaloacetate + phosphate in the cytoplasm. ATP-citrate lyase (EC 2.3.3.8), encoded by YALI0E34793g and YALI0D24431g. Reaction curated by previous model reconstruction (iNL895, iYL619_PCP, etc.)
- H+ + L-glycine + lipoylprotein => carbon dioxide + S(8)-aminomethyldihydrolipoylprotein in the mitochondrion. glycine-cleavage complex (lipoylprotein) (EC 1.4.4.2, 1.8.1.4, 2.1.2.10), encoded by YALI0E00242g and YALI0F02849g and YALI0D20768g and YALI0A09856g. Reaction included due to orthology and bidirectional BLAST with S. cerevisiae gene, added by getModelFromHomology, manual curated grRules
- S(8)-aminomethyldihydrolipoylprotein + THF => 5,10-methylenetetrahydrofolate + ammonium + dihydrolipoylprotein in the mitochondrion. glycine-cleavage complex (lipoylprotein) (EC 1.4.4.2, 1.8.1.4, 2.1.2.10), encoded by YALI0E00242g and YALI0F02849g and YALI0D20768g and YALI0A09856g. Reaction included due to orthology and bidirectional BLAST with S. cerevisiae gene, added by getModelFromHomology, manual curated grRules
- dihydrolipoylprotein + NAD => H+ + lipoylprotein + NADH in the mitochondrion. glycine-cleavage complex (lipoylprotein) (EC 1.4.4.2, 1.8.1.4, 2.1.2.10), encoded by YALI0E00242g and YALI0F02849g and YALI0D20768g and YALI0A09856g. Reaction included due to orthology and bidirectional BLAST with S. cerevisiae gene, added by getModelFromHomology, manual curated grRules